Model Exported from COBRA Toolbox (emilpaulitz/PCM), a genome-scale metabolic model of Arabidopsis thaliana: subsystems with one or two reactions (part 2 of 2)

MetaCyc:geranylgeranyl diphosphate biosynthesis
1. geranylgeranyl pyrophosphate synthetase d0 (GPPS_h), EC 2.5.1.29
   [PR0101] Isopentenyl_diphosphate + [PR010301] trans_trans-Farnesyl_diphosphate <=> Diphosphate, Pyrophosphate + Geranylgeranyl_diphosphate  (chloroplast)

MetaCyc:plaunotol biosynthesis
1. geranylgeranyl pyrophosphate synthetase d0 (GPPS_h), EC 2.5.1.29
   [PR0101] Isopentenyl_diphosphate + [PR010301] trans_trans-Farnesyl_diphosphate <=> Diphosphate, Pyrophosphate + Geranylgeranyl_diphosphate  (chloroplast)

MetaCyc:alpha-carotene biosynthesis
1. carotenoid beta-end group lyase (decyclizing); 5.5.1.19 (R06962)
   delta-Carotene => alpha-Carotene  (chloroplast)
   Genes: lcl_NC_053048.1_prot_XP_003625025.2_3357

MetaCyc:lutein biosynthesis
1. carotenoid beta-end group lyase (decyclizing); 5.5.1.19 (R06962)
   delta-Carotene => alpha-Carotene  (chloroplast)
   Genes: lcl_NC_053048.1_prot_XP_003625025.2_3357

MetaCyc:L-asparagine biosynthesis I
1. L-aspartate:L-glutamine amido-ligase (AMP-forming) (R00578), EC 6.3.5.4
   H2O, water + Adenosine 5-triphosphate + Aspartate + Glutamine => Diphosphate, Pyrophosphate + Adenosine 5-monophosphate + Glutamate + H+, proton + L-Asparagine  (chloroplast)

MetaCyc:4-aminobenzoate biosynthesis I
1. chorismate:L-glutamine aminotransferase; 2.6.1.85 (R01716)
   Glutamine + H+, proton + Chorismate => Glutamate + 4-Amino-4-deoxychorismate  (chloroplast)
2. 4-amino-4-deoxychorismate pyruvate-lyase; 4.1.3.38 (R05553)
   4-Amino-4-deoxychorismate => Pyruvate + H+, proton + 4-Aminobenzoate; p-ABA  (chloroplast)

MetaCyc:tetrahydrofolate biosynthesis II
1. chorismate:L-glutamine aminotransferase; 2.6.1.85 (R01716)
   Glutamine + H+, proton + Chorismate => Glutamate + 4-Amino-4-deoxychorismate  (chloroplast)
2. 4-amino-4-deoxychorismate pyruvate-lyase; 4.1.3.38 (R05553)
   4-Amino-4-deoxychorismate => Pyruvate + H+, proton + 4-Aminobenzoate; p-ABA  (chloroplast)

MetaCyc:trans-zeatin biosynthesis
1. 2-isopentenyl-diphosphate:AMP delta2-isopentenyltransferase (R04038), EC 2.5.1.27
   Adenosine 5-monophosphate + 2 H+, proton + Dimethylallyl_diphosphate => Diphosphate, Pyrophosphate + N6-Prenyladenosine 5'-phosphate  (chloroplast)

MetaCyc:adenine and adenosine salvage II
1. AMP:diphosphate phospho-D-ribosyltransferase (R00190), EC 2.4.2.7
   Diphosphate, Pyrophosphate + Adenosine 5-monophosphate <=> 5-Phosphoribosyl 1-pyrophosphate + Adenine  (chloroplast)
   Genes: APT1

MetaCyc:S-methyl-5-thio-alpha-D-ribose 1-phosphate degradation I
1. 2-oxoglutaramate amidohydrolase (R00269), EC 3.5.1.111, 3.5.1.3
   H2O, water + 2-Oxoglutaramate => Ammonia + alpha-Ketoglutarate, 2-Oxoglutarate + H+, proton  (chloroplast)
   Genes: AT5G12040
   Note: Imported from aragem model, gpr from Uniprot

MetaCyc:3-(4-hydroxyphenyl)pyruvate biosynthesis
1. L-tyrosine:2-oxoglutarate aminotransferase (R00734), EC 2.6.1.1, 2.6.1.9
   alpha-Ketoglutarate, 2-Oxoglutarate + H+, proton + L-Tyrosine <=> Glutamate + 3-(4-Hydroxyphenyl)pyruvate  (chloroplast)
   Genes: ASP5 or ASP3 or HISN6B or HPA1 or AAT

MetaCyc:L-tyrosine degradation I
1. L-tyrosine:2-oxoglutarate aminotransferase (R00734), EC 2.6.1.1, 2.6.1.9
   alpha-Ketoglutarate, 2-Oxoglutarate + H+, proton + L-Tyrosine <=> Glutamate + 3-(4-Hydroxyphenyl)pyruvate  (chloroplast)
   Genes: ASP5 or ASP3 or HISN6B or HPA1 or AAT
2. 4-hydroxyphenylpyruvate:oxygen oxidoreductase (hydroxylating,decarboxylating); 1.13.11.27 (R02521)
   O2, oxygen + 3-(4-Hydroxyphenyl)pyruvate => CO2, carbon dioxide + Homogentisate  (chloroplast)
   Genes: PDS1

MetaCyc:gamma-glutamyl cycle
1. L-cysteinylglycine dipeptidase (R00899), EC 3.4.11.1, 3.4.11.2, 3.4.11.23, 3.4.13.-
   H2O, water + Cys-Gly => Glycine + Cysteine  (chloroplast)
   Genes: AT4G30910 or LAP2
   Note: Imported from aragem model, gpr from Uniprot

MetaCyc:glutathione degradation
1. L-cysteinylglycine dipeptidase (R00899), EC 3.4.11.1, 3.4.11.2, 3.4.11.23, 3.4.13.-
   H2O, water + Cys-Gly => Glycine + Cysteine  (chloroplast)
   Genes: AT4G30910 or LAP2
   Note: Imported from aragem model, gpr from Uniprot

MetaCyc:pyrimidine salvage pathway
1. GTP:uridine 5'-phosphotransferase (R00968), EC 2.7.1.48
   Guanosine triphosphate + Uridine => Guanosine diphosphate + H+, proton + Uridine 5-phosphate  (chloroplast)
   Genes: UKL2 or UK/UPRT1
   Note: Imported from aragem model, gpr from Uniprot
2. UMP:diphosphate phospho-alpha-D-ribosyltransferase (R00966), EC 2.4.2.9
   Diphosphate, Pyrophosphate + Uridine 5-phosphate <=> Uracil + 5-Phosphoribosyl 1-pyrophosphate  (chloroplast)
   Genes: UPP

MetaCyc:myo-inositol biosynthesis
1. 1D-myo-inositol-3-phosphate lyase (isomerizing) (R07324), EC 5.5.1.4
   D-Glucose 6-phosphate => 1D-myo-Inositol 3-phosphate  (chloroplast)
2. 1D-myo-inositol 3-phosphate phosphohydrolase (R01187), EC 3.1.3.25
   H2O, water + 1D-myo-Inositol 3-phosphate => Orthophosphate + 2 H+, proton + myo-Inositol  (chloroplast)
   Genes: IMPL1 or IMPL2
   Note: Imported from aragem model, gpr from Uniprot

MetaCyc:guanosine deoxyribonucleotides de novo biosynthesis I
1. ATP:dGDP phosphotransferase (R01857), EC 2.7.4.6
   Adenosine 5-triphosphate + H+, proton + dGDP => Adenosine 5-diphosphate + dGTP  (chloroplast)
   Genes: NDPK3 or NDPK2 or AT4G23900

MetaCyc:methylglyoxal degradation I
1. (R)-S-Lactoylglutathione methylglyoxal-lyase (isomerizing) (R02530), EC 4.4.1.5
   (R)-S-Lactoylglutathione <=> Glutathione + H+, proton + Methylglyoxal  (chloroplast)
   Genes: AT1G67280

MetaCyc:methylglyoxal degradation VIII
1. (R)-S-Lactoylglutathione methylglyoxal-lyase (isomerizing) (R02530), EC 4.4.1.5
   (R)-S-Lactoylglutathione <=> Glutathione + H+, proton + Methylglyoxal  (chloroplast)
   Genes: AT1G67280

MetaCyc:glycine betaine biosynthesis III (plants)
1. p-cumic alcohol:NAD+ oxidoreductase (R02565), EC 1.2.1.8
   H2O, water + Nicotinamide adenine dinucleotide + Betaine aldehyde <=> Nicotinamide adenine dinucleotide - reduced + 2 H+, proton + Betaine  (chloroplast)
   Genes: ALDH10A8
   Note: Imported from aragem model, gpr from Uniprot

MetaCyc:hydroxymethylpyrimidine salvage
1. ATP:4-amino-5-hydroxymethyl-2-methylpyrimidine 5-phosphotransferase (R03471), EC 2.7.1.49
   Adenosine 5-triphosphate + H+, proton + 4-Amino-5-hydroxymethyl-2-methylpyrimidine => Adenosine 5-diphosphate + 4-Amino-2-methyl-5-(phosphooxymethyl)pyrimidine  (chloroplast)
   Genes: TH1
   Note: Imported from aragem model, gpr from Uniprot
2. ATP:4-amino-2-methyl-5-phosphomethylpyrimidine phosphotransferase (R04509), EC 2.7.4.7
   Adenosine 5-triphosphate + 4-Amino-2-methyl-5-(phosphooxymethyl)pyrimidine => Adenosine 5-diphosphate + 2 H+, proton + 4-Amino-5-hydroxymethyl-2-methylpyrimidine diphosphate  (chloroplast)
   Genes: A0A0B2SKQ5
   Note: Imported from aragem model, gpr from Uniprot

MetaCyc:4-amino-2-methyl-5-diphosphomethylpyrimidine biosynthesis I
1. 5-amino-1-(5-phospho-D-ribosyl)imidazole formate-lyase (decarboxylating, 4-amino-2-methyl-5-phosphomethylpyrimidine-forming) (R03472), EC 4.1.99.17
   S-Adenosylmethionine + 5-Aminoimidazole ribonucleotide <=> Formate + L-Methionine + H+, proton + 5'-Deoxyadenosine + 4-Amino-2-methyl-5-(phosphooxymethyl)pyrimidine + CO  (chloroplast)
   Genes: THIC
2. ATP:4-amino-2-methyl-5-phosphomethylpyrimidine phosphotransferase (R04509), EC 2.7.4.7
   Adenosine 5-triphosphate + 4-Amino-2-methyl-5-(phosphooxymethyl)pyrimidine => Adenosine 5-diphosphate + 2 H+, proton + 4-Amino-5-hydroxymethyl-2-methylpyrimidine diphosphate  (chloroplast)
   Genes: A0A0B2SKQ5
   Note: Imported from aragem model, gpr from Uniprot

MetaCyc:selenate reduction
1. ATP:selenate adenylyltransferase (R04929), EC 2.7.7.4
   Adenosine 5-triphosphate + H+, proton + Selenate => Diphosphate, Pyrophosphate + Adenylyl selenate  (chloroplast)
   Genes: APS3 or APS4 or APS1 or APS2
   Note: Imported from aragem model, gpr from Uniprot

Carotenoid biosynthesis
1. 7,9,7',9'-tetracis-lycopene cis-trans-isomerase (R07512), EC 5.2.1.13
   7,9,7',9'-tetracis-Lycopene => Lycopene  (chloroplast)
   Genes: CRTISO
   Note: Imported from aragem model, gpr from Uniprot

MetaCyc:trans-lycopene biosynthesis II (oxygenic phototrophs and green sulfur bacteria)
1. 7,9,7',9'-tetracis-lycopene cis-trans-isomerase (R07512), EC 5.2.1.13
   7,9,7',9'-tetracis-Lycopene => Lycopene  (chloroplast)
   Genes: CRTISO
   Note: Imported from aragem model, gpr from Uniprot
2. 9,15,9'-tricis-zeta-carotene cis-trans-isomerase (R09655), EC 5.2.1.12
   9,15,9'-tricis-zeta-Carotene <=> 9,9'-dicis-zeta-Carotene  (chloroplast)
   Genes: Z-ISO

MetaCyc:nonaprenyl diphosphate biosynthesis I
1. geranyl-diphosphate:isopentenyl-diphosphate transtransferase (adding 7 isopentenyl units) (R09250), EC 2.5.1.84
   3 H+, proton + 7 [PR0101] Isopentenyl_diphosphate + Geranyl_diphosphate => 7 Diphosphate, Pyrophosphate + all-trans-Nonaprenyl diphosphate  (chloroplast)
   Genes: Os05g0582300 or Os12g0271700
   Note: Imported from aragem model, gpr from Uniprot

MetaCyc:nonaprenyl diphosphate biosynthesis II
1. geranylgeranyl-diphosphate:isopentenyl-diphosphate transtransferase (adding 5 isopentenyl units; 2.5.1.85 (R09251)
   3 H+, proton + 5 [PR0101] Isopentenyl_diphosphate + Geranylgeranyl_diphosphate => 5 Diphosphate, Pyrophosphate + all-trans-Nonaprenyl diphosphate  (chloroplast)
   Genes: SPS2 or SPS1

MetaCyc:L-arginine degradation I (arginase pathway)
1. L-arginine amidinohydrolase (R00551), EC 3.5.3.1
   H2O, water + L-Arginine <=> L-Ornithine + Urea  (chloroplast)
   Genes: ARGAH2
   Note: Imported from aragem model, gpr from Uniprot
2. L-ornithine:2-oxo-acid aminotransferase (R00667), EC 2.6.1.13
   alpha-Ketoglutarate, 2-Oxoglutarate + L-Ornithine + H+, proton <=> Glutamate + L-glutamic  (chloroplast)
   Genes: GRMZM2G119583_T02.CDS or GRMZM2G119583_T01.CDS or GRMZM2G005973_T01.CDS
   Note: Evidence and GPR from Uniprot or BRENDA

MetaCyc:putrescine biosynthesis III
1. L-arginine amidinohydrolase (R00551), EC 3.5.3.1
   H2O, water + L-Arginine <=> L-Ornithine + Urea  (chloroplast)
   Genes: ARGAH2
   Note: Imported from aragem model, gpr from Uniprot

MetaCyc:salicylate biosynthesis I
1. chorismate hydroxymutase (R01717), EC 5.4.4.2
   2 H+, proton + Chorismate <=> Isochorismate  (chloroplast)
   Genes: ICS2 or EDS16

MetaCyc:salicylate biosynthesis II
1. chorismate hydroxymutase (R01717), EC 5.4.4.2
   2 H+, proton + Chorismate <=> Isochorismate  (chloroplast)
   Genes: ICS2 or EDS16

Salicylic acid biosynthesis
1. chorismate hydroxymutase (R01717), EC 5.4.4.2
   2 H+, proton + Chorismate <=> Isochorismate  (chloroplast)
   Genes: ICS2 or EDS16
2. Isochorismate transporter, precursor for SA production (Tr_IC)
   Isochorismate [chloroplast] => Isochorismate [cytosol]

MetaCyc:trehalose biosynthesis I
1. UDP-glucose:D-glucose-6-phosphate 1-alpha-D-glucosyltransferase (R00836), EC 2.4.1.15
   UDP-Glucose + D-Glucose 6-phosphate => Uridine diphosphate + H+, proton + alpha,alpha'-Trehalose 6-phosphate  (chloroplast)
   Genes: Potri.001G139500 or Potri.006G175500 or Potri.015G074000 or Potri.010G104500 or Potri.018G097700 or Potri.008G136500 or Potri.012G078500 or Potri.011G070900 or Potri.003G094500 or Potri.004G061500 or Potri.001G383600 or Potri.011G103900 or Potri.004G064600
   Note: Evidence and GPR from Uniprot or BRENDA
2. trehalose-6-phosphate phosphohydrolase (R02778), EC 3.1.3.12
   H2O, water + alpha,alpha'-Trehalose 6-phosphate => Orthophosphate + 2 H+, proton + alpha,alpha-Trehalose  (chloroplast)
   Genes: A0AAN7RLJ0
   Note: Imported from aragem model, gpr from Uniprot

MetaCyc:pyrimidine nucleobases salvage I
1. UMP:diphosphate phospho-alpha-D-ribosyltransferase (R00966), EC 2.4.2.9
   Diphosphate, Pyrophosphate + Uridine 5-phosphate <=> Uracil + 5-Phosphoribosyl 1-pyrophosphate  (chloroplast)
   Genes: UPP

MetaCyc:putrescine biosynthesis I
1. L-arginine carboxy-lyase (agmatine-forming) (R00566), EC 4.1.1.19
   L-Arginine => CO2, carbon dioxide + Agmatine  (chloroplast)
   Genes: ADC2 or ADC1
   Note: Imported from aragem model, gpr from Uniprot
2. agmatine amidinohydrolase (R01157), EC 3.5.3.11
   H2O, water + Agmatine => Urea + Putrescine  (chloroplast)
   Genes: ARGAH2
   Note: Imported from aragem model, gpr from Uniprot

MetaCyc:putrescine biosynthesis II
1. L-arginine carboxy-lyase (agmatine-forming) (R00566), EC 4.1.1.19
   L-Arginine => CO2, carbon dioxide + Agmatine  (chloroplast)
   Genes: ADC2 or ADC1
   Note: Imported from aragem model, gpr from Uniprot

MetaCyc:acetyl-CoA biosynthesis from citrate
1. acetyl-CoA:oxaloacetate C-acetyltransferase [(pro-S)-carboxymethyl-forming, ADP-phosphorylating] (R00352), EC 2.3.3.8
   Adenosine 5-triphosphate + Coenzyme A + Citrate => Adenosine 5-diphosphate + Orthophosphate + [FA0705] CoA 2:0 [Acetyl coenzyme A] + Oxaloacetate  (chloroplast)
   Note: Imported from aragem model, gpr from Uniprot

MetaCyc:sulfite oxidation IV (sulfite oxidase)
1. sulfite:oxygen oxidoreductase (R00533), EC 1.8.3.1
   H2O, water + O2, oxygen + Sulfite => Hydrogen peroxide + Sulfate  (chloroplast)
   Note: Imported from aragem model, gpr from Uniprot

MetaCyc:1D-myo-inositol hexakisphosphate biosynthesis III (Spirodela polyrrhiza)
1. 1D-myo-inositol-3-phosphate lyase (isomerizing) (R07324), EC 5.5.1.4
   D-Glucose 6-phosphate => 1D-myo-Inositol 3-phosphate  (chloroplast)
2. ATP:1D-myo-inositol 3-phosphotransferase; (R07279), EC 2.7.1.64
   Adenosine 5-triphosphate + H+, proton + myo-Inositol => Adenosine 5-diphosphate + 1D-myo-Inositol 3-phosphate  (chloroplast)
   Genes: unknown gene
   Note: Evidence and GPR from Uniprot or BRENDA

MetaCyc:pyrimidine deoxyribonucleosides salvage
1. deoxycytidine aminohydrolase (R02485), EC 3.5.4.5
   H2O, water + H+, proton + Deoxycytidine => Ammonia + Deoxyuridine  (chloroplast)
   Genes: Potri.006G150600 or Potri.018G066400
   Note: Evidence and GPR from Uniprot or BRENDA
2. ATP:deoxyuridine 5'-phosphotransferase (R02099), EC 2.7.1.145, 2.7.1.21
   Adenosine 5-triphosphate + H+, proton + Deoxyuridine => Adenosine 5-diphosphate + dUMP  (chloroplast)
   Note: Imported from aragem model, gpr from Uniprot

Benzoate degradation
1. acetaldehyde:NAD+ oxidoreductase (CoA-acetylating) (R00228), EC 1.2.1.10
   Nicotinamide adenine dinucleotide + Coenzyme A + Acetaldehyde <=> Nicotinamide adenine dinucleotide - reduced + [FA0705] CoA 2:0 [Acetyl coenzyme A] + H+, proton  (chloroplast)
   Note: Imported from aragem model, gpr from Uniprot

Degradation of aromatic compounds
1. acetaldehyde:NAD+ oxidoreductase (CoA-acetylating) (R00228), EC 1.2.1.10
   Nicotinamide adenine dinucleotide + Coenzyme A + Acetaldehyde <=> Nicotinamide adenine dinucleotide - reduced + [FA0705] CoA 2:0 [Acetyl coenzyme A] + H+, proton  (chloroplast)
   Note: Imported from aragem model, gpr from Uniprot

Dioxin degradation
1. acetaldehyde:NAD+ oxidoreductase (CoA-acetylating) (R00228), EC 1.2.1.10
   Nicotinamide adenine dinucleotide + Coenzyme A + Acetaldehyde <=> Nicotinamide adenine dinucleotide - reduced + [FA0705] CoA 2:0 [Acetyl coenzyme A] + H+, proton  (chloroplast)
   Note: Imported from aragem model, gpr from Uniprot

Xylene degradation
1. acetaldehyde:NAD+ oxidoreductase (CoA-acetylating) (R00228), EC 1.2.1.10
   Nicotinamide adenine dinucleotide + Coenzyme A + Acetaldehyde <=> Nicotinamide adenine dinucleotide - reduced + [FA0705] CoA 2:0 [Acetyl coenzyme A] + H+, proton  (chloroplast)
   Note: Imported from aragem model, gpr from Uniprot

Ascorbate and aldarate metabolism
1. glutathione:dehydroascorbate oxidoreductase (R01108), EC 1.8.5.1
   2 Glutathione + Dehydroascorbate => Ascorbate + Glutathione disulfide  (chloroplast)
   Genes: DHAR3
   Note: Imported from aragem model, gpr from Uniprot
2. L-ascorbate:oxygen oxidoreductase (R00068), EC 1.10.3.3
   O2, oxygen + 2 Ascorbate => 2 H2O, water + 2 Dehydroascorbate  (chloroplast)
   Note: Imported from aragem model, gpr from Uniprot

MetaCyc:L-glutamate degradation I
1. L-glutamate:NAD+ oxidoreductase (deaminating) (R00243), EC 1.4.1.14, 1.4.1.2, 1.4.1.3
   H2O, water + Nicotinamide adenine dinucleotide + Glutamate <=> Nicotinamide adenine dinucleotide - reduced + Ammonia + alpha-Ketoglutarate, 2-Oxoglutarate + H+, proton  (chloroplast)
   Genes: GLT1
   Note: Imported from aragem model, gpr from Uniprot

MetaCyc:phytochromobilin biosynthesis
1. protoheme,reduced ferredoxin:oxygen oxidoreductase (alpha-methene-oxidizing, hydroxylating) (R11579), EC 1.14.15.20
   3 O2, oxygen + 8 H+, proton + 6 Reduced ferredoxin + Heme => 3 H2O, water + 6 Oxidized ferredoxin + Fe2+ + CO + Biliverdin  (chloroplast)
   Genes: A0ABD1G529 or A0ABD1G539 or A0ABD1G567
   Note: Imported from aragem model, gpr from Uniprot
2. (3Z)-phytochromobilin:ferredoxin oxidoreductase (R03678), EC 1.3.7.4
   4 H+, proton + 2 Reduced ferredoxin + Biliverdin => 2 Oxidized ferredoxin + (3Z)-Phytochromobilin  (chloroplast)
   Genes: HY2
   Note: Evidence and GPR from Uniprot or BRENDA

Tryptophan metabolism
1. acetyl-CoA:aralkylamine N-acetyltransferase (R02911), EC 2.3.1.87
   [FA0705] CoA 2:0 [Acetyl coenzyme A] + Serotonin => Coenzyme A + N-Acetylserotonin  (chloroplast)
   Genes: NSI or AT1G26220
   Note: Imported from aragem model, gpr from Uniprot

MetaCyc:monoterpene biosynthesis
1. geranyl-diphosphate diphosphate-lyase [cyclizing; (4S)-limonene-forming] (R02013), EC 4.2.3.16
   Geranyl_diphosphate => Diphosphate, Pyrophosphate + (S)-Limonene  (chloroplast)
   Genes: A0A1D6LTV0
   Note: Imported from aragem model, gpr from Uniprot

Monoterpenoid biosynthesis
1. geranyl-diphosphate diphosphate-lyase [cyclizing; (4S)-limonene-forming] (R02013), EC 4.2.3.16
   Geranyl_diphosphate => Diphosphate, Pyrophosphate + (S)-Limonene  (chloroplast)
   Genes: A0A1D6LTV0
   Note: Imported from aragem model, gpr from Uniprot
2. geranyl-diphosphate diphosphate-lyase [(3S)-linalool-forming] (R07631), EC 4.2.3.25
   H2O, water + Geranyl_diphosphate => Diphosphate, Pyrophosphate + (+)-Linalool  (chloroplast)
   Genes: TPS14
   Note: Evidence and GPR from Uniprot or BRENDA

MetaCyc:ent-kaurene biosynthesis I
1. ent-copalyl-diphosphate diphosphate-lyase (R05092), EC 4.2.3.19
   ent-Copalyl diphosphate => Diphosphate, Pyrophosphate + 3 H+, proton + ent-Kaurene  (chloroplast)
   Genes: GA2
   Note: Imported from aragem model, gpr from Uniprot
2. ent-copalyl-diphosphate lyase (R02068), EC 5.5.1.13
   3 H+, proton + Geranylgeranyl_diphosphate => ent-Copalyl diphosphate  (chloroplast)
   Genes: GA1
   Note: Imported from aragem model, gpr from Uniprot

MetaCyc:D-serine degradation
1. R11100, EC 4.1.99.1, 4.1.99.2, 4.3.1.17, 4.3.3.8
   Dehydroalanine => 2-Iminopropanoate  (chloroplast)
   Genes: P25306
   Note: Evidence and GPR from Uniprot or BRENDA
2. 2-iminopropanoate aminohydrolase (R11099), EC 3.5.99.10, 4.1.99.1, 4.1.99.2, 4.3.1.17
   H2O, water + 2-Iminopropanoate => Ammonia + Pyruvate  (chloroplast)
   Genes: P25306
   Note: Evidence and GPR from Uniprot or BRENDA

MetaCyc:NADH repair (eukaryotes)
1. (6S)-6beta-hydroxy-1,4,5,6-tetrahydronicotinamide-adenine dinucleotide hydro-lyase (ATP-hydrolysing, NADH-forming) (R00129), EC 4.2.1.93
   Adenosine 5-triphosphate + (6S)-6beta-Hydroxy-1,4,5,6-tetrahydronicotinamide-adenine dinucleotide => Nicotinamide adenine dinucleotide - reduced + Adenosine 5-diphosphate + Orthophosphate + 3 H+, proton  (chloroplast)
   Genes: AT5G19150
   Note: Evidence and GPR from Uniprot or BRENDA

MetaCyc:NADPH repair (eukaryotes)
1. (6S)-6beta-hydroxy-1,4,5,6-tetrahydronicotinamide-adenine-dinucleotide-phosphate hydro-lyase (ATP-hydrolysing; NADPH-forming) (R10288), EC 4.2.1.93
   Adenosine 5-triphosphate + (6S)-6beta-Hydroxy-1,4,5,6-tetrahydronicotinamide-adenine dinucleotide phosphate => Nicotinamide adenine dinucleotide phosphate - reduced + Adenosine 5-diphosphate + Orthophosphate + H+, proton  (chloroplast)
   Genes: AT5G19150
   Note: Evidence and GPR from Uniprot or BRENDA

MetaCyc:L-methionine degradation I (to L-homocysteine)
1. ATP:L-methionine S-adenosyltransferase (R00177), EC 2.5.1.6
   H2O, water + Adenosine 5-triphosphate + L-Methionine => Orthophosphate + Diphosphate, Pyrophosphate + S-Adenosylmethionine  (chloroplast)
   Genes: GRMZM2G120302_T02.CDS or GRMZM2G120302_T01.CDS
   Note: Evidence and GPR from Uniprot or BRENDA
2. S-adenosyl-L-homocysteine hydrolase (R00192), EC 3.13.2.1
   H2O, water + Adenosylhomocysteine => Homocysteine + Adenosine  (chloroplast)
   Genes: Potri.001G320500 or Potri.017G059400
   Note: Evidence and GPR from Uniprot or BRENDA

MetaCyc:S-adenosyl-L-methionine biosynthesis
1. ATP:L-methionine S-adenosyltransferase (R00177), EC 2.5.1.6
   H2O, water + Adenosine 5-triphosphate + L-Methionine => Orthophosphate + Diphosphate, Pyrophosphate + S-Adenosylmethionine  (chloroplast)
   Genes: GRMZM2G120302_T02.CDS or GRMZM2G120302_T01.CDS
   Note: Evidence and GPR from Uniprot or BRENDA

MetaCyc:ethene biosynthesis I (plants)
1. ATP:L-methionine S-adenosyltransferase (R00177), EC 2.5.1.6
   H2O, water + Adenosine 5-triphosphate + L-Methionine => Orthophosphate + Diphosphate, Pyrophosphate + S-Adenosylmethionine  (chloroplast)
   Genes: GRMZM2G120302_T02.CDS or GRMZM2G120302_T01.CDS
   Note: Evidence and GPR from Uniprot or BRENDA

MetaCyc:adenine and adenosine salvage VI
1. ATP:adenosine 5'-phosphotransferase (R00185), EC 2.7.1.20
   Adenosine 5-triphosphate + Adenosine => Adenosine 5-diphosphate + Adenosine 5-monophosphate + H+, proton  (chloroplast)
   Genes: GRMZM2G144245_T01.CDS or GRMZM2G051842_T01.CDS or GRMZM2G171400_T01.CDS or GRMZM2G473104_T01.CDS or GRMZM2G072091_T01.CDS or GRMZM2G121128_T01.CDS or GRMZM2G051842_T02.CDS
   Note: Evidence and GPR from Uniprot or BRENDA

MetaCyc:UTP and CTP dephosphorylation I
1. cytidine-5'-monophosphate phosphohydrolase (R00511), EC 3.1.3.5, 3.1.3.91
   H2O, water + Cytidine 5-monophosphate => Orthophosphate + Cytidine  (chloroplast)
   Genes: GRMZM2G044819_T01.CDS or GRMZM2G044819_T02.CDS or GRMZM2G044819_T03.CDS
   Note: Evidence and GPR from Uniprot or BRENDA
2. uridine 5'-monophosphate phosphohydrolase (R00963), EC 3.1.3.5
   H2O, water + Uridine 5-phosphate => Orthophosphate + Uridine  (chloroplast)
   Genes: GRMZM2G044819_T01.CDS or GRMZM2G044819_T02.CDS or GRMZM2G044819_T03.CDS
   Note: Evidence and GPR from Uniprot or BRENDA

MetaCyc:L-ornithine biosynthesis II
1. L-ornithine:2-oxo-acid aminotransferase (R00667), EC 2.6.1.13
   alpha-Ketoglutarate, 2-Oxoglutarate + L-Ornithine + H+, proton <=> Glutamate + L-glutamic  (chloroplast)
   Genes: GRMZM2G119583_T02.CDS or GRMZM2G119583_T01.CDS or GRMZM2G005973_T01.CDS
   Note: Evidence and GPR from Uniprot or BRENDA

MetaCyc:adenosine nucleotides degradation I
1. AMP aminohydrolase (R00181), EC 3.5.4.17, 3.5.4.6
   H2O, water + Adenosine 5-monophosphate + H+, proton => Ammonia + Inosine 5-Monophosphate  (chloroplast)
   Genes: Potri.006G102000 or Potri.016G119300 or Potri.010G034800
   Note: Evidence and GPR from Uniprot or BRENDA
2. IMP:NAD+ oxidoreductase (R01130), EC 1.1.1.205
   H2O, water + Nicotinamide adenine dinucleotide + H+, proton + Inosine 5-Monophosphate <=> Nicotinamide adenine dinucleotide - reduced + Xanthosine 5'-phosphate  (chloroplast)
   Genes: GRMZM2G035042_T01.CDS
   Note: Evidence and GPR from Uniprot or BRENDA

MetaCyc:guanosine nucleotides degradation I
1. guanosine 5'-monophosphate phosphohydrolase (R01227), EC 3.1.3.5
   H2O, water + GMP => Orthophosphate + 2 H+, proton + Guanosine  (chloroplast)
   Genes: GRMZM2G044819_T01.CDS or GRMZM2G044819_T02.CDS or GRMZM2G044819_T03.CDS
   Note: Evidence and GPR from Uniprot or BRENDA

MetaCyc:guanosine nucleotides degradation II
1. guanosine 5'-monophosphate phosphohydrolase (R01227), EC 3.1.3.5
   H2O, water + GMP => Orthophosphate + 2 H+, proton + Guanosine  (chloroplast)
   Genes: GRMZM2G044819_T01.CDS or GRMZM2G044819_T02.CDS or GRMZM2G044819_T03.CDS
   Note: Evidence and GPR from Uniprot or BRENDA

MetaCyc:hexaprenyl diphosphate biosynthesis
1. (2E,6E)-farnesyl-diphosphate:isopentenyl-diphosphate farnesyltranstransferase (adding 3 isopentenyl units) (R09245), EC 2.5.1.83
   3 H+, proton + 3 [PR0101] Isopentenyl_diphosphate + [PR010301] trans_trans-Farnesyl_diphosphate => 3 Diphosphate, Pyrophosphate + all-trans-Hexaprenyl diphosphate  (chloroplast)
   Genes: GRMZM2G112728_T05.CDS or GRMZM2G163809_T05.CDS or GRMZM2G112728_T03.CDS or GRMZM2G115077_T01.CDS or GRMZM2G112728_T01.CDS or GRMZM2G163809_T03.CDS or GRMZM2G163809_T06.CDS or GRMZM2G112728_T06.CDS or GRMZM2G112728_T04.CDS or GRMZM2G163809_T04.CDS or GRMZM2G112728_T02.CDS or GRMZM2G163809_T01.CDS or GRMZM2G163809_T02.CDS
   Note: Evidence and GPR from Uniprot or BRENDA

MetaCyc:heptaprenyl diphosphate biosynthesis
1. (2E,6E)-farnesyl-diphosphate:isopentenyl-diphosphate farnesyltranstransferase (adding 4 isopentenyl units) (R09247), EC 2.5.1.30
   3 H+, proton + 4 [PR0101] Isopentenyl_diphosphate + [PR010301] trans_trans-Farnesyl_diphosphate => 4 Diphosphate, Pyrophosphate + all-trans-Heptaprenyl diphosphate  (chloroplast)
   Genes: GRMZM2G112728_T05.CDS or GRMZM2G163809_T05.CDS or GRMZM2G112728_T03.CDS or GRMZM2G115077_T01.CDS or GRMZM2G112728_T01.CDS or GRMZM2G163809_T03.CDS or GRMZM2G163809_T06.CDS or GRMZM2G112728_T06.CDS or GRMZM2G112728_T04.CDS or GRMZM2G163809_T04.CDS or GRMZM2G112728_T02.CDS or GRMZM2G163809_T01.CDS or GRMZM2G163809_T02.CDS
   Note: Evidence and GPR from Uniprot or BRENDA

MetaCyc:plastoquinol-9 biosynthesis I
1. 4-hydroxyphenylpyruvate:oxygen oxidoreductase (hydroxylating,decarboxylating); 1.13.11.27 (R02521)
   O2, oxygen + 3-(4-Hydroxyphenyl)pyruvate => CO2, carbon dioxide + Homogentisate  (chloroplast)
   Genes: PDS1

MetaCyc:octaprenyl diphosphate biosynthesis
1. (2E,6E)-farnesyl-diphosphate:isopentenyl-diphosphate farnesyltranstransferase (adding 5 isopentenyl units) (R09248), EC 2.5.1.90
   3 H+, proton + 5 [PR0101] Isopentenyl_diphosphate + [PR010301] trans_trans-Farnesyl_diphosphate => 5 Diphosphate, Pyrophosphate + all-trans-Octaprenyl diphosphate  (chloroplast)
   Genes: GRMZM2G112728_T05.CDS or GRMZM2G163809_T05.CDS or GRMZM2G112728_T03.CDS or GRMZM2G115077_T01.CDS or GRMZM2G112728_T01.CDS or GRMZM2G163809_T03.CDS or GRMZM2G163809_T06.CDS or GRMZM2G112728_T06.CDS or GRMZM2G112728_T04.CDS or GRMZM2G163809_T04.CDS or GRMZM2G112728_T02.CDS or GRMZM2G163809_T01.CDS or GRMZM2G163809_T02.CDS
   Note: Evidence and GPR from Uniprot or BRENDA

MetaCyc:pyrimidine deoxyribonucleotides dephosphorylation
1. dUTP nucleotidohydrolase (R02100), EC 3.6.1.23
   H2O, water + H+, proton + dUTP => Diphosphate, Pyrophosphate + dUMP  (chloroplast)
   Genes: unknown gene
   Note: Evidence and GPR from Uniprot or BRENDA

MetaCyc:pyrimidine ribonucleosides salvage II
1. cytidine aminohydrolase (R01878), EC 3.5.4.5
   H2O, water + H+, proton + Cytidine => Ammonia + Uridine  (chloroplast)
   Genes: Potri.006G150600 or Potri.018G066400
   Note: Evidence and GPR from Uniprot or BRENDA

MetaCyc:urea degradation II
1. urea amidohydrolase (R00131), EC 3.5.1.5
   H2O, water + 2 H+, proton + Urea => CO2, carbon dioxide + 2 Ammonia  (chloroplast)
   Genes: Potri.008G177900
   Note: Evidence and GPR from Uniprot or BRENDA

MetaCyc:pseudouridine degradation
1. ATP:pseudouridine 5'-phosphotransferase (R03315), EC 2.7.1.83
   Adenosine 5-triphosphate + H+, proton + Pseudouridine => Adenosine 5-diphosphate + Pseudouridine 5'-phosphate  (chloroplast)
   Genes: Potri.004G151600 or Potri.004G152100
   Note: Evidence and GPR from Uniprot or BRENDA
2. uracil hydro-lyase (adding D-ribose 5-phosphate;pseudouridine-5'-phosphate-forming) (R01055), EC 4.2.1.70
   2 H+, proton + Uracil + D-Ribose 5-phosphate <=> H2O, water + Pseudouridine 5'-phosphate  (chloroplast)
   Genes: Potri.013G154200 or Potri.009G048600 or Potri.002G014366 or Potri.005G199300 or Potri.002G014432 or Potri.005G247000 or Potri.001G254001
   Note: Evidence and GPR from Uniprot or BRENDA

MetaCyc:GDP-L-fucose biosynthesis I (from GDP-D-mannose)
1. GDP-alpha-D-mannose 4,6-hydro-lyase (GDP-4-dehydro-alpha-D-rhamnose-forming); (R00888), EC 4.2.1.47
   GDP-mannose => H2O, water + GDP-4-dehydro-6-deoxy-D-mannose  (chloroplast)
   Genes: Potri.005G116200 or Potri.007G013900 or GMD1
   Note: Evidence and GPR from Uniprot or BRENDA

MetaCyc:L-asparagine degradation I
1. L-asparagine amidohydrolase (R00485), EC 3.5.1.1, 3.5.1.38, 3.5.5.4
   H2O, water + L-Asparagine => Ammonia + Aspartate  (chloroplast)
   Genes: Potri.004G199600 or Potri.006G207700 or Potri.009G161001 or Potri.016G074200 or Potri.002G122900 or Potri.014G080600 or Potri.012G063400 or Potri.014G022900
   Note: Evidence and GPR from Uniprot or BRENDA

MetaCyc:guanine and guanosine salvage III
1. ATP:guanosine 5'-phosphotransferase (R01228), EC 2.7.1.73
   Adenosine 5-triphosphate + H+, proton + Guanosine => Adenosine 5-diphosphate + GMP  (chloroplast)
   Note: Evidence and GPR from Uniprot or BRENDA

MetaCyc:4-aminobutanoate degradation I
1. succinate-semialdehyde:NAD+ oxidoreductase (R00713), EC 1.2.1.16, 1.2.1.24
   H2O, water + Nicotinamide adenine dinucleotide + Succinate semialdehyde => Nicotinamide adenine dinucleotide - reduced + H+, proton + Succinate  (chloroplast)
   Genes: Potri.016G102000 or Potri.010G174000 or Potri.008G081900
   Note: Evidence and GPR from Uniprot or BRENDA
2. 4-aminobutanoate:2-oxoglutarate aminotransferase (R01648), EC 2.6.1.19
   alpha-Ketoglutarate, 2-Oxoglutarate + H+, proton + 4-Aminobutanoate <=> Glutamate + Succinate semialdehyde  (chloroplast)
   Genes: Potri.016G018500 or Potri.006G020900
   Note: Evidence and GPR from Uniprot or BRENDA

MetaCyc:4-aminobutanoate degradation IV
1. succinate-semialdehyde:NAD+ oxidoreductase (R00713), EC 1.2.1.16, 1.2.1.24
   H2O, water + Nicotinamide adenine dinucleotide + Succinate semialdehyde => Nicotinamide adenine dinucleotide - reduced + H+, proton + Succinate  (chloroplast)
   Genes: Potri.016G102000 or Potri.010G174000 or Potri.008G081900
   Note: Evidence and GPR from Uniprot or BRENDA

Tyrosine metabolism
1. succinate-semialdehyde:NAD+ oxidoreductase (R00713), EC 1.2.1.16, 1.2.1.24
   H2O, water + Nicotinamide adenine dinucleotide + Succinate semialdehyde => Nicotinamide adenine dinucleotide - reduced + H+, proton + Succinate  (chloroplast)
   Genes: Potri.016G102000 or Potri.010G174000 or Potri.008G081900
   Note: Evidence and GPR from Uniprot or BRENDA

MetaCyc:cyanide degradation
1. L-cysteine hydrogen-sulfide-lyase (adding HCN) (R03524), EC 4.4.1.9
   Cysteine + Hydrogen cyanide <=> H+, proton + Hydrosulfide + 3-Cyano-L-alanine  (chloroplast)
   Genes: Potri.002G160800 or Potri.014G086300
   Note: Evidence and GPR from Uniprot or BRENDA

MetaCyc:cyanide detoxification I
1. L-cysteine hydrogen-sulfide-lyase (adding HCN) (R03524), EC 4.4.1.9
   Cysteine + Hydrogen cyanide <=> H+, proton + Hydrosulfide + 3-Cyano-L-alanine  (chloroplast)
   Genes: Potri.002G160800 or Potri.014G086300
   Note: Evidence and GPR from Uniprot or BRENDA
2. L-asparagine hydro-lyase (3-cyanoalanine-forming) (R01267), EC 3.5.5.4, 4.2.1.65
   H2O, water + 3-Cyano-L-alanine => L-Asparagine  (chloroplast)
   Genes: Potri.004G199600 or Potri.006G207700 or Potri.009G161001 or Potri.016G074200
   Note: Evidence and GPR from Uniprot or BRENDA

MetaCyc:D-mannose degradation I
1. D-mannose-6-phosphate aldose-ketose-isomerase (R00772), EC 5.3.1.8
   2 H+, proton + D-Mannose 6-phosphate <=> D-Fructose 6-phosphate  (chloroplast)
   Genes: Potri.004G099100 or Potri.017G115500
   Note: Evidence and GPR from Uniprot or BRENDA

MetaCyc:mannitol biosynthesis
1. D-mannose-6-phosphate aldose-ketose-isomerase (R00772), EC 5.3.1.8
   2 H+, proton + D-Mannose 6-phosphate <=> D-Fructose 6-phosphate  (chloroplast)
   Genes: Potri.004G099100 or Potri.017G115500
   Note: Evidence and GPR from Uniprot or BRENDA

MetaCyc:mannitol degradation II
1. D-mannose-6-phosphate aldose-ketose-isomerase (R00772), EC 5.3.1.8
   2 H+, proton + D-Mannose 6-phosphate <=> D-Fructose 6-phosphate  (chloroplast)
   Genes: Potri.004G099100 or Potri.017G115500
   Note: Evidence and GPR from Uniprot or BRENDA

MetaCyc:glycerol degradation I
1. ATP:glycerol 3-phosphotransferase (R00847), EC 2.7.1.30
   Adenosine 5-triphosphate + Glycerol <=> Adenosine 5-diphosphate + H+, proton + sn-Glycerol 3-phosphate  (chloroplast)
   Genes: Potri.009G122300 or Potri.003G030900
   Note: Evidence and GPR from Uniprot or BRENDA

MetaCyc:L-serine biosynthesis II
1. L-serine:pyruvate aminotransferase (R00585), EC 2.6.1.51
   Pyruvate + Serine + H+, proton <=> L-Alanine + Hydroxypyruvate  (chloroplast)
   Genes: Potri.001G253300 or Potri.009G047700
   Note: Evidence and GPR from Uniprot or BRENDA

MetaCyc:glycine biosynthesis
1. L-threonine acetaldehyde-lyase (glycine-forming) (R00751), EC 4.1.2.48, 4.1.2.5
   L-Threonine <=> Glycine + Acetaldehyde  (chloroplast)
   Genes: Potri.013G046400 or Potri.019G018500
   Note: Evidence and GPR from Uniprot or BRENDA